A KEGG organism pathway
Organism: Ralstonia solanacearum CFBP2957 (Prokaryotes > Bacteria > Betaproteobacteria > Ralstonia)
Genes are placed on KEGG's reference pathway by orthology. The organism may not use every step.

Genes
  rpoB (RCFBP_10415): RNA polymerase, beta subunit [K03043; EC 2.7.7.6]
  rpoC (RCFBP_10416): RNA polymerase, beta prime subunit [K03046; EC 2.7.7.6]
  rpoA (RCFBP_10457): RNA polymerase, alpha subunit; RNA polymerase alpha chain family [K03040; EC 2.7.7.6]
  rpoZ (RCFBP_11260): DNA-directed RNA polymerase subunit omega [K03060; EC 2.7.7.6]

The pathway described above: RNA polymerase - Ralstonia solanacearum CFBP2957
KEGG pathway rsc03020
Class: Genetic Information Processing > Transcription
